BC (cumbof/muODE): polyphosphate metabolism
Organism: an organism or community that the file does not name
3 reactions and 2 genes.

reaction | equation | compartment | EC | gene rule | PMID
polyphosphate kinase | ATP + PPi ⇌ ADP + Triphosphate | cytosol | 2.7.4.1 | CP022412_2_2826 or CP022412_2_3530 | -
Guanosine 3'-diphosphate 5'-triphosphate 5'-phosphohydrolase | H2O + Guanosine 5'-triphosphate,3'-diphosphate → H+ + Phosphate + Guanosine 3',5'-bis(diphosphate) | cytosol | 3.6.1.40 | - | -
polyphosphate kinase | ATP + Phosphate → ADP + PPi | cytosol | 2.7.4.1 | CP022412_2_2826 or CP022412_2_3530 | -

Genes: CP022412_2_2826, CP022412_2_3530